Path2Models BMID000000140571: Galactose metabolism
Organism: Runella slithyformis (strain ATCC 29530 / DSM 19594 / LMG 11500 / NCIMB 11436 / LSU 4)
28 reactions and 32 genes.
The model assigns no subsystems; reactions are grouped by the KEGG pathway of their KEGG reaction, so a group may be only a fragment of its pathway. Arrows are two-way because the pipeline did not curate directions.

1. alpha-D-Glucose 1-phosphate 1,6-phosphomutase, EC 5.4.2.10, 5.4.2.2, 5.4.2.5, 5.4.2.6, 5.4.2.8
   alpha-D-glucose 6-phosphate(2-) <=> alpha-D-glucose 1-phosphate(2-)  (intracellular)
   Genes: Runsl_0542 or MetaCyc_GHKZ_548_MONOMER

2. UTP:alpha-D-glucose-1-phosphate uridylyltransferase, EC 2.7.7.9
   H(+) + diphosphate(3-) + UDP-D-glucose(2-) <=> H(+) + UTP (3-) + alpha-D-glucose 1-phosphate(2-)  (intracellular)
   Genes: Runsl_3036 or MetaCyc_GHKZ_3059_MONOMER

3. UDP-glucose:alpha-D-galactose-1-phosphate uridylyltransferase, EC 2.7.7.12
   alpha-D-galactose 1-phosphate(2-) + UDP-D-glucose(2-) <=> alpha-D-glucose 1-phosphate(2-) + UDP-alpha-D-galactose  (intracellular)

4. UDP-glucose 4-epimerase, EC 5.1.3.2
   UDP-D-glucose(2-) <=> UDP-alpha-D-galactose  (intracellular)
   Genes: Runsl_2369 or MetaCyc_GHKZ_2391_MONOMER

5. UDP-D-galactopyranose furanomutase, EC 5.4.99.9
   UDP-alpha-D-galactose <=> UDP-alpha-D-galactofuranose  (intracellular)
   Genes: MetaCyc_GHKZ_5993_MONOMER or MetaCyc_GHKZ_2619_MONOMER or MetaCyc_GHKZ_785_MONOMER

6. UTP:D-Tagatose 6-phosphate 1-phosphotransferase, EC 2.7.1.11
   2 H(+) + D-tagatose 1,6-bisphosphate + UDP <=> UTP (3-) + D-tagatofuranose 6-phosphate(2-)  (intracellular)
   Genes: Runsl_0094 or Runsl_0663

7. ATP:D-tagatose-6-phosphate 1-phosphotransferase, EC 2.7.1.11, 2.7.1.144, 2.7.1.145, 2.7.1.56
   H(+) + D-tagatose 1,6-bisphosphate + ADP <=> ATP + D-tagatofuranose 6-phosphate(2-)  (intracellular)
   Genes: Runsl_0094 or Runsl_0663

8. CTP:D-Tagatose 6-phosphate 1-phosphotransferase, EC 2.7.1.11
   2 H(+) + D-tagatose 1,6-bisphosphate + CDP <=> CTP(3-) + D-tagatofuranose 6-phosphate(2-)  (intracellular)
   Genes: Runsl_0094 or Runsl_0663

9. ITP:D-Tagatose 6-phosphate 1-phosphotransferase, EC 2.7.1.11
   2 H(+) + D-tagatose 1,6-bisphosphate + IDP <=> ITP(3-) + D-tagatofuranose 6-phosphate(2-)  (intracellular)
   Genes: Runsl_0094 or Runsl_0663

10. ATP:alpha-D-glucose 6-phosphotransferase, EC 2.7.1.1, 2.7.1.2
   H(+) + alpha-D-glucose 6-phosphate(2-) + ADP <=> ATP + alpha-D-glucose  (intracellular)
   Genes: Runsl_2229 or Runsl_2796 or Runsl_4741 or Runsl_4747 or Runsl_4791

11. Lactose galactohydrolase, EC 3.2.1.108, 3.2.1.23
   H2O + lactose <=> D-galactopyranose + alpha-D-glucose  (intracellular)
   Genes: Runsl_2105

12. alpha-D-Glucose 6-phosphate phosphohydrolase, EC 3.1.3.9
   H2O + alpha-D-glucose 6-phosphate(2-) <=> phosphate + alpha-D-glucose  (intracellular)
   Genes: Runsl_2229 or Runsl_2796 or Runsl_4741 or Runsl_4747 or Runsl_4791

13. R03634, EC 3.2.1.22
   raffinose + D-galactopyranose <=> stachyose + H2O  (intracellular)
   Genes: Runsl_4212

14. Stachyose fructohydrolase, EC 3.2.1.26
   stachyose + H2O <=> beta-D-fructofuranose + manninotriose  (intracellular)
   Genes: Runsl_4418

15. R05549, EC 3.2.1.22
   melibiose + D-galactopyranose <=> manninotriose + H2O  (intracellular)
   Genes: Runsl_4212

16. Raffinose fructohydrolase, EC 3.2.1.26
   H2O + raffinose <=> melibiose + beta-D-fructofuranose  (intracellular)
   Genes: Runsl_4418

17. melibiose galactohydrolase, EC 3.2.1.20, 3.2.1.22
   melibiose + H2O <=> D-glucopyranose + D-galactopyranose  (intracellular)
   Genes: Runsl_4212

18. Raffinose galactohydrolase, EC 3.2.1.22
   H2O + raffinose <=> sucrose + D-galactopyranose  (intracellular)
   Genes: Runsl_4212

19. Galactosylglycerol galactohydrolase, EC 3.2.1.22
   H2O + 3-beta-D-galactosyl-sn-glycerol <=> alditol + D-galactopyranose  (intracellular)
   Genes: Runsl_4212

20. Epimelibiose galactohydrolase, EC 3.2.1.22
   H2O + Epimelibiose <=> D-mannopyranose + D-galactopyranose  (intracellular)
   Genes: Runsl_4212

21. Melibiitol galactohydrolase, EC 3.2.1.22
   H2O + 1-O-β-D-glucopyranosyl-D-mannitol <=> D-glucitol + D-galactopyranose  (intracellular)
   Genes: Runsl_4212

22. 3-O-alpha-D-Galactosyl-1D-myo-inositol galactohydrolase, EC 3.2.1.22
   H2O + alpha-D-galactosyl-(1->3)-1D-myo-inositol <=> myo-inositol + D-galactopyranose  (intracellular)
   Genes: Runsl_4212

23. ATP:D-galactose 1-phosphotransferase, EC 2.7.1.6
   H(+) + alpha-D-galactose 1-phosphate(2-) + ADP <=> ATP + D-galactopyranose  (intracellular)
   Genes: Runsl_4559 or Runsl_4617

24. Galactan galactohydrolase, EC 3.2.1.23
   H2O + galactan <=> galactan + D-galactopyranose  (intracellular)
   Genes: Runsl_2105 or Runsl_4923

25. D-Galactonate hydro-lyase, EC 4.2.1.6
   D-galactonate <=> 2-dehydro-3-deoxy-D-galactonate + H2O  (intracellular)
   Genes: Runsl_1923 or Runsl_5407 or MetaCyc_GHKZ_1177_MONOMER or MetaCyc_GHKZ_1945_MONOMER or MetaCyc_GHKZ_5066_MONOMER or MetaCyc_GHKZ_5067_MONOMER or MetaCyc_GHKZ_5456_MONOMER

26. ATP:2-dehydro-3-deoxy-galactonokinase, EC 2.7.1.58
   H(+) + ADP + 6-phosphonato-2-dehydro-3-deoxy-D-galactate(3-) <=> 2-dehydro-3-deoxy-D-galactonate + ATP  (intracellular)

27. 2-dehydro-3-deoxy-D-galactonate-6-phosphate D-glyceraldehyde-3-phosphate-lyase (pyruvate-forming), EC 4.1.2.21
   pyruvate + D-glyceraldehyde 3-phosphate <=> 6-phosphonato-2-dehydro-3-deoxy-D-galactate(3-)  (intracellular)
   Genes: MetaCyc_GHKZ_5063_MONOMER

28. N-acetyl-D-galactosamine 6-phosphate amidohydrolase, EC 3.5.1.25
   H2O + N-acetyl-D-galactosamine 6-phosphate <=> acetate + D-galactosamine 6-phosphate  (intracellular)
   Genes: MetaCyc_GHKZ_1914_MONOMER or MetaCyc_GHKZ_5399_MONOMER